One subsystem of Path2Models BMID000000141552, a genome-scale metabolic model of Porphyromonas gingivalis (strain ATCC BAA-308 / W83): 6 reactions and 12 genes.
The model assigns no subsystems; reactions are grouped by the KEGG pathway of their KEGG reaction, so a group may be only a fragment of its pathway. Arrows are two-way because the pipeline did not curate directions.

1. UDP-N-acetylmuramoyl-L-alanine:D-glutamate ligase(ADP-forming), EC 6.3.2.9
   H(+) + ADP + phosphate + UDP-N-acetylmuramoyl-L-alanyl-D-glutamate(4-) ⇌ UDP-N-acetylmuramoyl-L-alaninate(3-) + ATP + D-glutamate  (intracellular)
   Genes: PG0578 or MetaCyc_GHX8_528_MONOMER
   KEGG R02783

2. glutamate racemase, EC 5.1.1.3
   L-glutamate ⇌ D-glutamate  (intracellular)
   Genes: PG0705 or MetaCyc_GHX8_642_MONOMER
   KEGG R00260

3. UDP-N-acetylmuramate:L-alanine ligase (ADP-forming), EC 6.3.2.8
   H(+) + UDP-N-acetylmuramoyl-L-alaninate(3-) + ADP + phosphate ⇌ ATP + L-alanine zwitterion + UDP-N-acetyl-alpha-D-muramate  (intracellular)
   Genes: PG0581 or MetaCyc_GHX8_531_MONOMER
   KEGG R03193

4. L-Glutamine amidohydrolase, EC 1.4.1.13, 1.4.7.1, 3.5.1.2, 3.5.1.38, 4.3.3.6, 6.3.5.4, 6.3.5.5
   H2O + L-glutamine zwitterion ⇌ NH4(+) + L-glutamate  (intracellular)
   Genes: MetaCyc_GHX8_482_MONOMER or MetaCyc_GHX8_1831_MONOMER or MetaCyc_GHX8_481_MONOMER
   KEGG R00256

5. L-Glutamate:NADP+ oxidoreductase (deaminating), EC 1.4.1.13, 1.4.1.2, 1.4.1.3, 1.4.1.4
   H2O + NADP(+) + L-glutamate ⇌ H(+) + NH4(+) + 2-oxoglutarate + NADPH  (intracellular)
   Genes: PG1232 or PG2033 or MetaCyc_GHX8_1831_MONOMER or MetaCyc_GHX8_1113_MONOMER
   KEGG R00248

6. L-glutamate:NAD+ oxidoreductase (deaminating), EC 1.4.1.2, 1.4.1.3, 1.4.1.4
   H2O + NAD(+) + L-glutamate ⇌ H(+) + NADH(2-) + NH4(+) + 2-oxoglutarate  (intracellular)
   Genes: PG1232 or PG2033
   KEGG R00243

Genes: PG1232, PG2033, MetaCyc_GHX8_1831_MONOMER, MetaCyc_GHX8_1113_MONOMER, PG0581, MetaCyc_GHX8_531_MONOMER, PG0578, MetaCyc_GHX8_528_MONOMER, PG0705, MetaCyc_GHX8_642_MONOMER, MetaCyc_GHX8_482_MONOMER, MetaCyc_GHX8_481_MONOMER

Subsystem: D-Glutamine and D-glutamate metabolism